KBase model GCF_001572725.1: Taurine and hypotaurine metabolism
Organism: Serratia rubidaea
3 reactions and 3 genes.
The model file names no subsystems; reactions are grouped by the subsystem or pathway that their identifiers have in BiGG, VMH, KEGG or MetaCyc, so a group may be only a fragment of its pathway.

1. ATP:acetate phosphotransferase (rxn00225_c0), EC 2.7.2.1, 2.7.2.15
   ATP + Acetate ⇌ ADP + Acetylphosphate  (cytosol)
   Genes: AXX16_RS09735

2. acetyl-CoA:phosphate acetyltransferase (rxn00173_c0), EC 2.3.1.8
   Phosphate + Acetyl-CoA ⇌ CoA + Acetylphosphate  (cytosol)
   Genes: AXX16_RS09730

3. Taurine, 2-oxoglutarate:O2 oxidoreductase (sulfite-forming) (rxn03630_c0), EC 1.14.11.17
   O2 + 2-Oxoglutarate + Taurine → CO2 + Succinate + Sulfite + Aminoacetaldehyde  (cytosol)
   Genes: AXX16_RS04190

Genes: AXX16_RS09735, AXX16_RS09730, AXX16_RS04190